SRR9274680.asm1 (Gibbons-Lab/2021_microbiome_course_data): Valine, leucine and isoleucine degradation
Organism: an organism or community that the file does not name
6 reactions and 4 genes.
The model file names no subsystems; reactions are grouped by the subsystem or pathway that their identifiers have in BiGG, VMH, KEGG or MetaCyc, so a group may be only a fragment of its pathway.

1. 3-hydroxyacyl-CoA dehydratase (3-hydroxyisobutyryl-CoA) (mitochondria), EC 4.2.1.17
   2-Methylprop-2-enoyl-CoA + H2O → (S)-3-Hydroxyisobutyryl-CoA  (cytosol)
   Rhea 31175, 31176; KEGG R04224; MetaNetX MNXR138263

2. Methylcrotonoyl-CoA carboxylase, EC 6.4.1.4
   3-Methylbut-2-enoyl-CoA + ATP + Bicarbonate → 3-Methylglutaconyl-CoA + ADP + H+ + Phosphate  (cytosol)
   Genes: k141_6_8 or (k141_6_7 and k141_6_8)
   KEGG R04138; MetaNetX MNXR101411

3. Methylglutaconyl-CoA hydratase, EC 4.2.1.18
   3-Methylglutaconyl-CoA + H2O ⇌ Hydroxymethylglutaryl CoA  (cytosol)
   MetaNetX MNXR101513

4. 2-oxoisovalerate dehydrogenase (acylating; 4-methyl-2-oxopentaoate), EC 1.2.1.25
   4-Methyl-2-oxopentanoate + Coenzyme A + Nicotinamide adenine dinucleotide ⇌ CO2 + Isovaleryl-CoA + Nicotinamide adenine dinucleotide - reduced  (cytosol)
   Genes: k141_65_65 or k141_85_5
   Rhea 25177, 25178; KEGG R01651; MetaNetX MNXR102172

5. 2-oxoisovalerate dehydrogenase (acylating; 3-methyl-2-oxobutanoate), EC 1.2.1.25
   3-Methyl-2-oxobutanoate + Coenzyme A + Nicotinamide adenine dinucleotide → CO2 + Isobutyryl-CoA + Nicotinamide adenine dinucleotide - reduced  (cytosol)
   Genes: k141_65_65 or k141_85_5
   Rhea 13997, 13998; KEGG R01210; MetaNetX MNXR102173

6. 2-oxoisovalerate dehydrogenase (acylating; 3-methyl-2-oxopentanoate), EC 1.2.1.25
   (S)-3-Methyl-2-oxopentanoate + Coenzyme A + Nicotinamide adenine dinucleotide → 2-Methylbutanoyl-CoA + CO2 + Nicotinamide adenine dinucleotide - reduced  (cytosol)
   Genes: k141_65_65 or k141_85_5
   Rhea 30907, 30908; MetaNetX MNXR102174

Genes: k141_6_8, k141_6_7, k141_65_65, k141_85_5